A KEGG organism pathway
Organism: Acinetobacter radioresistens (Prokaryotes > Bacteria > other Gammaproteobacteria > Acinetobacter)
Projected from a reference pathway through KEGG orthologs, so not all of it need apply to this organism.
Only part of this genome's gene assignments is listed here. (part 3 of 7)

Reaction sequence 26:
(1) Pantothenate <=> D-4'-Phosphopantothenate. ATP + Pantothenate <=> ADP + D-4'-Phosphopantothenate (R03018, EC 2.7.1.33). Catalysed by type III pantothenate kinase: DOM24_11405.
(2) D-4'-Phosphopantothenate <=> (R)-4'-Phosphopantothenoyl-L-cysteine. CTP + D-4'-Phosphopantothenate + L-Cysteine <=> CMP + Diphosphate + (R)-4'-Phosphopantothenoyl-L-cysteine (R04231, EC 6.3.2.5). Catalysed by phosphopantothenoylcysteine decarboxylase / phosphopantothenate---cysteine ligase: coaBC (DOM24_12310).
(3) (R)-4'-Phosphopantothenoyl-L-cysteine <=> Pantetheine 4'-phosphate. (R)-4'-Phosphopantothenoyl-L-cysteine <=> Pantetheine 4'-phosphate + CO2 (R03269, EC 4.1.1.36). Catalysed by phosphopantothenoylcysteine decarboxylase / phosphopantothenate---cysteine ligase: coaBC.
(4) Pantetheine 4'-phosphate <=> Dephospho-CoA. ATP + Pantetheine 4'-phosphate <=> Diphosphate + Dephospho-CoA (R03035, EC 2.7.7.3). Catalysed by pantetheine-phosphate adenylyltransferase: DOM24_03420.
(5) Dephospho-CoA <=> CoA. ATP + Dephospho-CoA <=> ADP + CoA (R00130, EC 2.7.1.24). Catalysed by dephospho-CoA kinase: DOM24_01180.

Reaction sequence 27:
(1) Pimeloyl-[acyl-carrier protein] <=> 8-Amino-7-oxononanoate. Pimeloyl-[acyl-carrier protein] + L-Alanine <=> 8-Amino-7-oxononanoate + Acyl-carrier protein + CO2 (R10124, EC 2.3.1.47). Catalysed by 8-amino-7-oxononanoate synthase: DOM24_11340.
(2) New starting compound: Pimeloyl-CoA <=> 8-Amino-7-oxononanoate. Pimeloyl-CoA + L-Alanine <=> 8-Amino-7-oxononanoate + CoA + CO2 (R03210, EC 2.3.1.47). Catalysed by 8-amino-7-oxononanoate synthase: DOM24_11340.
(3) 8-Amino-7-oxononanoate <=> 7,8-Diaminononanoate. S-Adenosyl-L-methionine + 8-Amino-7-oxononanoate <=> S-Adenosyl-4-methylthio-2-oxobutanoate + 7,8-Diaminononanoate (R03231, EC 2.6.1.62). Catalysed by adenosylmethionine---8-amino-7-oxononanoate aminotransferase: DOM24_11345.
(4) 7,8-Diaminononanoate <=> Dethiobiotin. ATP + 7,8-Diaminononanoate + CO2 <=> ADP + Orthophosphate + Dethiobiotin (R03182, EC 6.3.3.3). Catalysed by dethiobiotin synthetase: DOM24_11330.
(5) Dethiobiotin <=> Biotin. Dethiobiotin + Sulfur donor + 2 S-Adenosyl-L-methionine + 2 e- + 2 H+ <=> Biotin + 2 L-Methionine + 2 5'-Deoxyadenosine (R01078, EC 2.8.1.6). Catalysed by biotin synthase: bioB (DOM24_07975).

Reaction sequence 28:
(1) L-Arginine <=> N2-Succinyl-L-arginine. Succinyl-CoA + L-Arginine <=> CoA + N2-Succinyl-L-arginine (R00832, EC 2.3.1.109). Catalysed by arginine N-succinyltransferase: astA (DOM24_09800).
(2) N2-Succinyl-L-arginine <=> N2-Succinyl-L-ornithine. N2-Succinyl-L-arginine + 2 H2O <=> N2-Succinyl-L-ornithine + CO2 + 2 Ammonia (R04189, EC 3.5.3.23). Catalysed by succinylarginine dihydrolase: astB (DOM24_09790).
(3) N2-Succinyl-L-ornithine <=> N-Succinyl-L-glutamate 5-semialdehyde. N2-Succinyl-L-ornithine + 2-Oxoglutarate <=> N-Succinyl-L-glutamate 5-semialdehyde + L-Glutamate (R04217, EC 2.6.1.81). Catalysed by succinylornithine aminotransferase: DOM24_09805.
(4) N-Succinyl-L-glutamate 5-semialdehyde <=> N-Succinyl-L-glutamate. N-Succinyl-L-glutamate 5-semialdehyde + NAD+ + H2O <=> N-Succinyl-L-glutamate + NADH + H+ (R05049, EC 1.2.1.71). Catalysed by succinylglutamic semialdehyde dehydrogenase: astD (DOM24_09795).
(5) N-Succinyl-L-glutamate <=> L-Glutamate. N-Succinyl-L-glutamate + H2O <=> L-Glutamate + Succinate (R00411, EC 3.5.1.96). Catalysed by succinylglutamate desuccinylase: astE (DOM24_09785).

Reaction sequence 29:
(1) Uracil <=> (Z)-3-Ureidoacrylate peracid. Uracil + Reduced FMN + Oxygen <=> (Z)-3-Ureidoacrylate peracid + FMN (R09936, EC 1.14.99.46). Catalysed by pyrimidine oxygenase: rutA (DOM24_07655); flavin reductase: DOM24_03950, rutF (DOM24_07640), DOM24_08375.
(2) (Z)-3-Ureidoacrylate peracid <=> (Z)-3-Peroxyaminoacrylate. (Z)-3-Ureidoacrylate peracid + H2O <=> (Z)-3-Peroxyaminoacrylate + Carbamate (R09947, EC 3.5.1.110). Catalysed by ureidoacrylate peracid hydrolase: rutB (DOM24_07650).
(3) (Z)-3-Peroxyaminoacrylate <=> Aminoacrylate (R09982). Catalysed by aminoacrylate peracid reductase: rutC (DOM24_07645).
(4) Aminoacrylate <=> 3-Oxopropanoate. Aminoacrylate + H2O <=> 3-Oxopropanoate + Ammonia (R09983, EC 3.5.1.-). Catalysed by aminoacrylate hydrolase: rutD (DOM24_07670).
(5) 3-Oxopropanoate <=> 3-Hydroxypropanoate. 3-Hydroxypropanoate + NADP+ <=> 3-Oxopropanoate + NADPH + H+ (R09289, EC 1.1.1.-). Catalysed by 3-hydroxypropanoate dehydrogenase: DOM24_07665.

Reaction sequence 30:
(1) IMP <=> N6-(1,2-Dicarboxyethyl)-AMP. GTP + IMP + L-Aspartate <=> GDP + Orthophosphate + N6-(1,2-Dicarboxyethyl)-AMP (R01135, EC 6.3.4.4). Catalysed by adenylosuccinate synthase: DOM24_04640.
(2) N6-(1,2-Dicarboxyethyl)-AMP <=> AMP. N6-(1,2-Dicarboxyethyl)-AMP <=> Fumarate + AMP (R01083, EC 4.3.2.2). Catalysed by adenylosuccinate lyase: DOM24_04415.
(3) AMP <=> ADP. ATP + AMP <=> 2 ADP (R00127, EC 2.7.4.3). Catalysed by adenylate kinase: DOM24_10095.
(4) ADP <=> ATP. ATP + NDP <=> ADP + Nucleoside triphosphate (R00331, EC 2.7.4.6). Catalysed by nucleoside-diphosphate kinase: DOM24_02090.

Reaction sequence 31:
(1) D-Ribulose 5-phosphate <=> D-Arabinose 5-phosphate. D-Arabinose 5-phosphate <=> D-Ribulose 5-phosphate (R01530, EC 5.3.1.13). Catalysed by arabinose-5-phosphate isomerase: DOM24_08600.
(2) D-Arabinose 5-phosphate <=> 3-Deoxy-D-manno-octulosonate 8-phosphate. 3-Deoxy-D-manno-octulosonate 8-phosphate + Orthophosphate <=> Phosphoenolpyruvate + D-Arabinose 5-phosphate + H2O (R03254, EC 2.5.1.55). Catalysed by 2-dehydro-3-deoxyphosphooctonate aldolase (KDO 8-P synthase): DOM24_07455.
(3) 3-Deoxy-D-manno-octulosonate 8-phosphate <=> 3-Deoxy-D-manno-octulosonate. 3-Deoxy-D-manno-octulosonate 8-phosphate + H2O <=> 3-Deoxy-D-manno-octulosonate + Orthophosphate (R03350, EC 3.1.3.45). Catalysed by 3-deoxy-D-manno-octulosonate 8-phosphate phosphatase (KDO 8-P phosphatase): DOM24_08595.
(4) 3-Deoxy-D-manno-octulosonate <=> CMP-3-deoxy-D-manno-octulosonate. CTP + 3-Deoxy-D-manno-octulosonate <=> Diphosphate + CMP-3-deoxy-D-manno-octulosonate (R03351, EC 2.7.7.38). Catalysed by 3-deoxy-manno-octulosonate cytidylyltransferase (CMP-KDO synthetase): DOM24_05300.

Reaction sequence 32:
(1) Catechol <=> cis,cis-Muconate. Catechol + Oxygen <=> cis,cis-Muconate (R00817, EC 1.13.11.1). Catalysed by catechol 1,2-dioxygenase: catA (DOM24_07515), catA (DOM24_08250).
(2) cis,cis-Muconate <=> (S)-5-Oxo-2,5-dihydrofuran-2-acetate (R06989, EC 5.5.1.1). Catalysed by muconate cycloisomerase: DOM24_07505.
(3) (S)-5-Oxo-2,5-dihydrofuran-2-acetate <=> 2-Oxo-2,3-dihydrofuran-5-acetate (R06990, EC 5.3.3.4). Catalysed by muconolactone D-isomerase: catC (DOM24_07510).
(4) 2-Oxo-2,3-dihydrofuran-5-acetate <=> 3-Oxoadipate. 2-Oxo-2,3-dihydrofuran-5-acetate + H2O <=> 3-Oxoadipate (R02991, EC 3.1.1.24). Catalysed by 3-oxoadipate enol-lactonase: pcaD (DOM24_07560).

Reaction sequence 33:
(1) 3-Methyl-2-oxobutanoic acid + Acetyl-CoA <=> alpha-Isopropylmalate. alpha-Isopropylmalate + CoA <=> Acetyl-CoA + 3-Methyl-2-oxobutanoic acid + H2O (R01213, EC 2.3.3.13). Catalysed by 2-isopropylmalate synthase: leuA (DOM24_01990).
(2) alpha-Isopropylmalate => (2R,3S)-3-Isopropylmalate. alpha-Isopropylmalate <=> 2-Isopropylmaleate + H2O (R03968, EC 4.2.1.33). Catalysed by 3-isopropylmalate/(R)-2-methylmalate dehydratase large subunit: leuC (DOM24_01695); 3-isopropylmalate/(R)-2-methylmalate dehydratase small subunit: leuD (DOM24_01700). Then: (2R,3S)-3-Isopropylmalate <=> 2-Isopropylmaleate + H2O (R04001, EC 4.2.1.33). Catalysed by 3-isopropylmalate/(R)-2-methylmalate dehydratase large subunit: leuC; 3-isopropylmalate/(R)-2-methylmalate dehydratase small subunit: leuD.
(3) (2R,3S)-3-Isopropylmalate <=> 4-Methyl-2-oxopentanoate. (2R,3S)-3-Isopropylmalate + NAD+ <=> (2S)-2-Isopropyl-3-oxosuccinate + NADH + H+ (R04426, EC 1.1.1.85). Catalysed by 3-isopropylmalate dehydrogenase: leuB (DOM24_01710). Then: 4-Methyl-2-oxopentanoate + CO2 <=> (2S)-2-Isopropyl-3-oxosuccinate (R01652). Non-enzymatic.

Reaction sequence 34:
(1) Octanoyl-[acp] <=> [Lipoyl-carrier protein E2]-N6-octanoyl-L-lysine. Octanoyl-[acp] + Lipoyl-carrier protein E2 <=> [Lipoyl-carrier protein E2]-N6-octanoyl-L-lysine + Acyl-carrier protein (R12427, EC 2.3.1.181). Catalysed by lipoyl(octanoyl) transferase: DOM24_03285.
(2) [Lipoyl-carrier protein E2]-N6-octanoyl-L-lysine <=> Enzyme N6-(dihydrolipoyl)lysine. [Lipoyl-carrier protein E2]-N6-octanoyl-L-lysine + [Fe-S] cluster scaffold protein carrying a [4Fe-4S]2+ cluster + 2 S-Adenosyl-L-methionine + 2 Reduced [2Fe-2S] ferredoxin + 8 H+ <=> Enzyme N6-(dihydrolipoyl)lysine + [Fe-S] cluster scaffold protein + 2 Hydrogen sulfide + 4 Fe2+ + 2 L-Methionine + 2 5'-Deoxyadenosine + 2 Oxidized [2Fe-2S] ferredoxin (R12423, EC 2.8.1.8). Catalysed by lipoyl synthase: lipA (DOM24_05450), lipA (DOM24_09150).
(3) From the substrate of step 1: Octanoyl-[acp] <=> [Glycine cleavage system H]-N6-octanoyl-L-lysine. Octanoyl-[acp] + Glycine cleavage system H <=> [Glycine cleavage system H]-N6-octanoyl-L-lysine + Acyl-carrier protein (R12428, EC 2.3.1.181). Catalysed by lipoyl(octanoyl) transferase: DOM24_03285.
(4) [Glycine cleavage system H]-N6-octanoyl-L-lysine <=> Dihydrolipoylprotein. [Glycine cleavage system H]-N6-octanoyl-L-lysine + [Fe-S] cluster scaffold protein carrying a [4Fe-4S]2+ cluster + 2 S-Adenosyl-L-methionine + 2 Reduced [2Fe-2S] ferredoxin + 8 H+ <=> Dihydrolipoylprotein + [Fe-S] cluster scaffold protein + 2 Hydrogen sulfide + 4 Fe2+ + 2 L-Methionine + 2 5'-Deoxyadenosine + 2 Oxidized [2Fe-2S] ferredoxin (R12424, EC 2.8.1.8). Catalysed by lipoyl synthase: lipA.

Reaction sequence 35:
(1) 5-(2-Hydroxyethyl)-4-methylthiazole <=> 4-Methyl-5-(2-phosphooxyethyl)thiazole. ATP + 5-(2-Hydroxyethyl)-4-methylthiazole <=> ADP + 4-Methyl-5-(2-phosphooxyethyl)thiazole (R04448, EC 2.7.1.50). Catalysed by hydroxyethylthiazole kinase: DOM24_07865.
(2) New starting compound: 4-Amino-5-hydroxymethyl-2-methylpyrimidine <=> 4-Amino-2-methyl-5-(phosphooxymethyl)pyrimidine. ATP + 4-Amino-5-hydroxymethyl-2-methylpyrimidine <=> ADP + 4-Amino-2-methyl-5-(phosphooxymethyl)pyrimidine (R03471, EC 2.7.1.49). Catalysed by hydroxymethylpyrimidine/phosphomethylpyrimidine kinase: DOM24_11265.
(3) 4-Amino-2-methyl-5-(phosphooxymethyl)pyrimidine <=> 4-Amino-5-hydroxymethyl-2-methylpyrimidine diphosphate. ATP + 4-Amino-2-methyl-5-(phosphooxymethyl)pyrimidine <=> ADP + 4-Amino-5-hydroxymethyl-2-methylpyrimidine diphosphate (R04509, EC 2.7.4.7). Catalysed by hydroxymethylpyrimidine/phosphomethylpyrimidine kinase: DOM24_11265.
(4) 4-Amino-5-hydroxymethyl-2-methylpyrimidine diphosphate + 4-Methyl-5-(2-phosphooxyethyl)thiazole <=> Thiamin monophosphate. 4-Amino-5-hydroxymethyl-2-methylpyrimidine diphosphate + 4-Methyl-5-(2-phosphooxyethyl)thiazole <=> Diphosphate + Thiamin monophosphate (R03223, EC 2.5.1.3). Catalysed by thiamine-phosphate pyrophosphorylase: DOM24_04295.

Reaction sequence 36:
(1) UDP-N-acetyl-alpha-D-glucosamine <=> UDP-N-acetyl-2-amino-2-deoxy-D-glucuronate. UDP-N-acetyl-alpha-D-glucosamine + 2 NAD+ + H2O <=> UDP-N-acetyl-2-amino-2-deoxy-D-glucuronate + 2 NADH + 2 H+ (R00421, EC 1.1.1.136). Catalysed by UDP-N-acetyl-D-glucosamine/UDP-N-acetyl-D-galactosamine dehydrogenase: DOM24_00250.
(2) UDP-N-acetyl-2-amino-2-deoxy-D-glucuronate <=> UDP-N-acetyl-D-galactosaminuronic acid (R08706, EC 5.1.3.45). Catalysed by UDP-N-acetylglucosamine/UDP-N-acetyl-alpha-D-glucosaminouronate 4-epimerase: DOM24_00255.
(3) From the substrate of step 1: UDP-N-acetyl-alpha-D-glucosamine <=> UDP-N-acetyl-D-galactosamine (R00418, EC 5.1.3.7). Catalysed by UDP-N-acetylglucosamine/UDP-N-acetyl-alpha-D-glucosaminouronate 4-epimerase: DOM24_00255.
(4) UDP-N-acetyl-D-galactosamine <=> UDP-N-acetyl-D-galactosaminuronic acid. UDP-N-acetyl-D-galactosamine + 2 NAD+ + H2O <=> UDP-N-acetyl-D-galactosaminuronic acid + 2 NADH + 2 H+ (R06894, EC 1.1.1.-). Catalysed by UDP-N-acetyl-D-glucosamine/UDP-N-acetyl-D-galactosamine dehydrogenase: DOM24_00250.

Reaction sequence 37:
(1) 1,6-Anhydro-N-acetyl-beta-muramate <=> N-Acetylmuramic acid 6-phosphate. ATP + 1,6-Anhydro-N-acetyl-beta-muramate + H2O <=> ADP + N-Acetylmuramic acid 6-phosphate (R12755, EC 2.7.1.170). Catalysed by anhydro-N-acetylmuramic acid kinase: DOM24_00065.
(2) N-Acetylmuramic acid 6-phosphate <=> N-Acetylmuramate. N-Acetylmuramic acid 6-phosphate + H2O <=> N-Acetylmuramate + Orthophosphate (R11785, EC 3.1.3.105). Catalysed by N-acetyl-D-muramate 6-phosphate phosphatase: DOM24_00165.
(3) N-Acetylmuramate <=> N-Acetylmuramic acid alpha-1-phosphate. N-Acetylmuramate + ATP <=> N-Acetylmuramic acid alpha-1-phosphate + ADP (R11024, EC 2.7.1.221). Catalysed by N-acetylmuramate 1-kinase: DOM24_05255.
(4) N-Acetylmuramic acid alpha-1-phosphate <=> UDP-N-acetylmuramate. N-Acetylmuramic acid alpha-1-phosphate + UTP <=> UDP-N-acetylmuramate + Diphosphate (R11025, EC 2.7.7.99). Catalysed by N-acetyl-alpha-D-muramate 1-phosphate uridylyltransferase: DOM24_05260.

Reaction sequence 38:
(1) 3-Phospho-D-glycerate <=> 3-Phosphonooxypyruvate. 3-Phospho-D-glycerate + NAD+ <=> 3-Phosphonooxypyruvate + NADH + H+ (R01513, EC 1.1.1.95). Catalysed by D-3-phosphoglycerate dehydrogenase / 2-oxoglutarate reductase: DOM24_13000.
(2) 3-Phosphonooxypyruvate <=> O-Phospho-L-serine. O-Phospho-L-serine + 2-Oxoglutarate <=> 3-Phosphonooxypyruvate + L-Glutamate (R04173, EC 2.6.1.52). Catalysed by phosphoserine aminotransferase: DOM24_09645.
(3) O-Phospho-L-serine <=> L-Serine. O-Phospho-L-serine + H2O <=> L-Serine + Orthophosphate (R00582, EC 3.1.3.3). Catalysed by phosphoserine phosphatase: serB (DOM24_13930); phosphoserine / homoserine phosphotransferase: DOM24_03000.

Reaction sequence 39:
(1) Chorismate <=> Prephenate (R01715, EC 5.4.99.5). Catalysed by chorismate mutase / prephenate dehydratase: DOM24_08865.
(2) Prephenate <=> Phenylpyruvate. Prephenate <=> Phenylpyruvate + H2O + CO2 (R01373, EC 4.2.1.51). Catalysed by chorismate mutase / prephenate dehydratase: DOM24_08865.
(3) Phenylpyruvate <=> L-Phenylalanine. L-Phenylalanine + 2-Oxoglutarate <=> Phenylpyruvate + L-Glutamate (R00694, EC 2.6.1.1, 2.6.1.57, 2.6.1.9). Catalysed by aspartate aminotransferase: DOM24_09280; histidinol-phosphate aminotransferase: DOM24_12065; aromatic-amino-acid transaminase: DOM24_06520.

Reaction sequence 40:
(1) Chorismate <=> Prephenate. Reaction R01715 (DOM24_08865), as in step 1 of reaction sequence 39.
(2) Prephenate <=> L-Arogenate. Oxaloacetate + L-Arogenate <=> L-Aspartate + Prephenate (R01731, EC 2.6.1.57). Catalysed by aromatic-amino-acid transaminase: DOM24_06520.
(3) L-Arogenate <=> L-Tyrosine. L-Arogenate + NAD+ <=> L-Tyrosine + CO2 + NADH + H+ (R00732, EC 1.3.1.43). Catalysed by cyclohexadieny/prephenate dehydrogenase / 3-phosphoshikimate 1-carboxyvinyltransferase: DOM24_08860.

Reaction sequence 41:
(1) L-Glutamate <=> L-Glutamyl 5-phosphate. ATP + L-Glutamate <=> ADP + L-Glutamyl 5-phosphate (R00239, EC 2.7.2.11). Catalysed by glutamate 5-kinase: DOM24_09230.
(2) L-Glutamyl 5-phosphate <=> L-Glutamate 5-semialdehyde. L-Glutamate 5-semialdehyde + Orthophosphate + NADP+ <=> L-Glutamyl 5-phosphate + NADPH + H+ (R03313, EC 1.2.1.41). Catalysed by glutamate-5-semialdehyde dehydrogenase: DOM24_02050.
(3) L-Glutamate 5-semialdehyde <=> (S)-1-Pyrroline-5-carboxylate. L-Glutamate 5-semialdehyde <=> (S)-1-Pyrroline-5-carboxylate + H2O (R03314). Non-enzymatic.
(4) (S)-1-Pyrroline-5-carboxylate <=> L-Proline. L-Proline + NADP+ <=> (S)-1-Pyrroline-5-carboxylate + NADPH + H+ (R01251, EC 1.5.1.2). Catalysed by pyrroline-5-carboxylate reductase: DOM24_02610.

Reaction sequence 42:
(1) Choline <=> Betaine aldehyde. Choline + Acceptor <=> Betaine aldehyde + Reduced acceptor (R01025, EC 1.1.99.1). Catalysed by choline dehydrogenase: betA (DOM24_10395).
(2) Betaine aldehyde <=> Betaine. Betaine aldehyde + NAD+ + H2O <=> Betaine + NADH + 2 H+ (R02565, EC 1.2.1.8). Catalysed by betaine-aldehyde dehydrogenase: DOM24_08755, DOM24_10400. Alternatively: Betaine aldehyde + NADP+ + H2O <=> Betaine + NADPH + 2 H+ (R02566, EC 1.2.1.8). Catalysed by betaine-aldehyde dehydrogenase: DOM24_08755, DOM24_10400.

Reaction sequence 43:
(1) Phosphatidate <=> CDP-diacylglycerol. CTP + Phosphatidate <=> Diphosphate + CDP-diacylglycerol (R01799, EC 2.7.7.41). Catalysed by phosphatidate cytidylyltransferase: DOM24_05685.
(2) CDP-diacylglycerol <=> Phosphatidylserine. CDP-diacylglycerol + L-Serine <=> CMP + Phosphatidylserine (R01800, EC 2.7.8.8). Catalysed by CDP-diacylglycerol---serine O-phosphatidyltransferase: pssA (DOM24_12430).
(3) Phosphatidylserine <=> Phosphatidylethanolamine. Phosphatidylserine <=> Phosphatidylethanolamine + CO2 (R02055, EC 4.1.1.65). Catalysed by phosphatidylserine decarboxylase: psd (DOM24_13890).

Reaction sequence 44:
(1) Carbamoyl phosphate + L-Ornithine <=> L-Citrulline. Carbamoyl phosphate + L-Ornithine <=> Orthophosphate + L-Citrulline (R01398, EC 2.1.3.3). Catalysed by ornithine carbamoyltransferase: argF (DOM24_05630).
(2) L-Citrulline + L-Aspartate <=> N-(L-Arginino)succinate. ATP + L-Citrulline + L-Aspartate <=> AMP + Diphosphate + N-(L-Arginino)succinate (R01954, EC 6.3.4.5). Catalysed by argininosuccinate synthase: DOM24_09850.
(3) N-(L-Arginino)succinate <=> L-Arginine + Fumarate. N-(L-Arginino)succinate <=> Fumarate + L-Arginine (R01086, EC 4.3.2.1). Catalysed by argininosuccinate lyase: argH (DOM24_00890).

Reaction sequence 45:
(1) L-Glutamate <=> gamma-L-Glutamyl-L-cysteine. ATP + L-Glutamate + L-Cysteine <=> ADP + Orthophosphate + gamma-L-Glutamyl-L-cysteine (R00894, EC 6.3.2.2). Catalysed by glutamate---cysteine ligase: DOM24_13840.
(2) gamma-L-Glutamyl-L-cysteine <=> Glutathione. ATP + gamma-L-Glutamyl-L-cysteine + Glycine <=> ADP + Orthophosphate + Glutathione (R00497, EC 6.3.2.3). Catalysed by glutathione synthase: DOM24_13770.

Reaction sequence 46:
(1) Acetyl-CoA <=> Acetyl phosphate. Acetyl-CoA + Orthophosphate <=> CoA + Acetyl phosphate (R00230, EC 2.3.1.8). Catalysed by phosphate acetyltransferase: DOM24_02035.
(2) Acetyl phosphate <=> Acetate. ATP + Acetate <=> ADP + Acetyl phosphate (R00315, EC 2.7.2.1). Catalysed by acetate kinase: DOM24_02040.

Reaction sequence 47:
(1) L-Proline <=> (S)-1-Pyrroline-5-carboxylate. L-Proline + Quinone <=> (S)-1-Pyrroline-5-carboxylate + Hydroquinone (R01253, EC 1.5.5.2). Catalysed by RHH-type transcriptional regulator, proline utilization regulon repressor / proline dehydrogenase / delta 1-pyrroline-5-carboxylate dehydrogenase: putA (DOM24_06485).
(2) (S)-1-Pyrroline-5-carboxylate <=> L-Glutamate 5-semialdehyde. L-Glutamate 5-semialdehyde <=> (S)-1-Pyrroline-5-carboxylate + H2O (R03314). Non-enzymatic.
(3) L-Glutamate 5-semialdehyde <=> L-Glutamate. L-Glutamate 5-semialdehyde + NADP+ + H2O <=> L-Glutamate + NADPH + H+ (R13148, EC 1.2.1.88). Catalysed by RHH-type transcriptional regulator, proline utilization regulon repressor / proline dehydrogenase / delta 1-pyrroline-5-carboxylate dehydrogenase: putA.

Reaction sequence 48 (genes listed for only part of it):
(1) GTP <=> Formamidopyrimidine nucleoside triphosphate. Reaction R00428 (folE), as in step 1 of reaction sequence 14.
(2) Formamidopyrimidine nucleoside triphosphate <=> 2,5-Diaminopyrimidine nucleoside triphosphate. Reaction R05046 (folE), as in step 2 of reaction sequence 14.
(3) 2,5-Diaminopyrimidine nucleoside triphosphate <=> 2,5-Diamino-6-(5'-triphosphoryl-3',4'-trihydroxy-2'-oxopentyl)-amino-4-oxopyrimidine. Reaction R05048 (folE), as in step 3 of reaction sequence 14.
(4) 2,5-Diamino-6-(5'-triphosphoryl-3',4'-trihydroxy-2'-oxopentyl)-amino-4-oxopyrimidine <=> 7,8-Dihydroneopterin 3'-triphosphate. Reaction R04639 (folE), as in step 4 of reaction sequence 14.
(5) 7,8-Dihydroneopterin 3'-triphosphate <=> Dihydroneopterin phosphate. Reaction R04638.
(6) Dihydroneopterin phosphate <=> 7,8-Dihydroneopterin. Reaction R04621.
(7) 7,8-Dihydroneopterin <=> 6-(Hydroxymethyl)-7,8-dihydropterin. 7,8-Dihydroneopterin <=> Glycolaldehyde + 6-(Hydroxymethyl)-7,8-dihydropterin (R03504, EC 4.1.2.25). Catalysed by 7,8-dihydroneopterin aldolase/epimerase/oxygenase: folB (DOM24_05110).
(8) 6-(Hydroxymethyl)-7,8-dihydropterin <=> 6-Hydroxymethyl-7,8-dihydropterin diphosphate. ATP + 6-(Hydroxymethyl)-7,8-dihydropterin <=> AMP + 6-Hydroxymethyl-7,8-dihydropterin diphosphate (R03503, EC 2.7.6.3). Catalysed by 2-amino-4-hydroxy-6-hydroxymethyldihydropteridine diphosphokinase: folK (DOM24_02465), DOM24_05115.
(9) From the product of step 7: 6-(Hydroxymethyl)-7,8-dihydropterin <=> Dihydropteroate. 6-(Hydroxymethyl)-7,8-dihydropterin + 4-Aminobenzoate <=> Dihydropteroate + H2O (R03066, EC 2.5.1.15). Catalysed by dihydropteroate synthase: folP (DOM24_03665).
(10) From the product of step 8: 6-Hydroxymethyl-7,8-dihydropterin diphosphate <=> Dihydropteroate. 6-Hydroxymethyl-7,8-dihydropterin diphosphate + 4-Aminobenzoate <=> Diphosphate + Dihydropteroate (R03067, EC 2.5.1.15). Catalysed by dihydropteroate synthase: folP.
(11) Dihydropteroate <=> Dihydrofolate. ATP + Dihydropteroate + L-Glutamate <=> ADP + Orthophosphate + Dihydrofolate (R02237, EC 6.3.2.12, 6.3.2.17). Catalysed by dihydrofolate synthase / folylpolyglutamate synthase: DOM24_12180.
(12) Dihydrofolate <=> Tetrahydrofolate. Tetrahydrofolate + NAD+ <=> Dihydrofolate + NADH + H+ (R00936, EC 1.5.1.3). Catalysed by dihydrofolate reductase: DOM24_01895. Alternatively: Tetrahydrofolate + NADP+ <=> Dihydrofolate + NADPH + H+ (R00939, EC 1.5.1.3). Catalysed by dihydrofolate reductase: DOM24_01895.

Reaction sequence 49 (genes listed for only part of it):
(1) UDP-N-acetyl-alpha-D-glucosamine <=> UDP-3-O-(3-hydroxytetradecanoyl)-N-acetylglucosamine. (3R)-3-Hydroxytetradecanoyl-[acyl-carrier protein] + UDP-N-acetyl-alpha-D-glucosamine <=> Acyl-carrier protein + UDP-3-O-(3-hydroxytetradecanoyl)-N-acetylglucosamine (R04567, EC 2.3.1.129). Catalysed by UDP-N-acetylglucosamine acyltransferase: DOM24_05720.
(2) UDP-3-O-(3-hydroxytetradecanoyl)-N-acetylglucosamine <=> UDP-3-O-(3-hydroxytetradecanoyl)-D-glucosamine. UDP-3-O-(3-hydroxytetradecanoyl)-N-acetylglucosamine + H2O <=> UDP-3-O-(3-hydroxytetradecanoyl)-D-glucosamine + Acetate (R04587, EC 3.5.1.108). Catalysed by UDP-3-O-[3-hydroxymyristoyl] N-acetylglucosamine deacetylase: DOM24_13730.
(3) UDP-3-O-(3-hydroxytetradecanoyl)-D-glucosamine <=> UDP-2,3-bis(3-hydroxytetradecanoyl)glucosamine. UDP-3-O-(3-hydroxytetradecanoyl)-D-glucosamine + (3R)-3-Hydroxytetradecanoyl-[acyl-carrier protein] <=> UDP-2,3-bis(3-hydroxytetradecanoyl)glucosamine + Acyl-carrier protein (R04550, EC 2.3.1.191). Catalysed by UDP-3-O-[3-hydroxymyristoyl] glucosamine N-acyltransferase: lpxD (DOM24_05710).
(4) UDP-2,3-bis(3-hydroxytetradecanoyl)glucosamine <=> Lipid X. UDP-2,3-bis(3-hydroxytetradecanoyl)glucosamine + H2O <=> UMP + Lipid X (R04549, EC 3.6.1.54). Catalysed by UDP-2,3-diacylglucosamine hydrolase: DOM24_07695.
(5) UDP-2,3-bis(3-hydroxytetradecanoyl)glucosamine + Lipid X <=> Lipid A disaccharide. UDP-2,3-bis(3-hydroxytetradecanoyl)glucosamine + Lipid X <=> UDP + Lipid A disaccharide (R04606, EC 2.4.1.182). Catalysed by lipid-A-disaccharide synthase: DOM24_07390.
(6) Lipid A disaccharide <=> 2,3,2'3'-Tetrakis(3-hydroxytetradecanoyl)-D-glucosaminyl-1,6-beta-D-glucosamine 1,4'-bisphosphate. ATP + Lipid A disaccharide <=> ADP + 2,3,2'3'-Tetrakis(3-hydroxytetradecanoyl)-D-glucosaminyl-1,6-beta-D-glucosamine 1,4'-bisphosphate (R04657, EC 2.7.1.130). Catalysed by tetraacyldisaccharide 4'-kinase: DOM24_05295.
(7) 2,3,2'3'-Tetrakis(3-hydroxytetradecanoyl)-D-glucosaminyl-1,6-beta-D-glucosamine 1,4'-bisphosphate <=> 3-Deoxy-D-manno-octulosonyl-lipid IV(A). 2,3,2'3'-Tetrakis(3-hydroxytetradecanoyl)-D-glucosaminyl-1,6-beta-D-glucosamine 1,4'-bisphosphate + CMP-3-deoxy-D-manno-octulosonate <=> 3-Deoxy-D-manno-octulosonyl-lipid IV(A) + CMP (R04658, EC 2.4.99.12). Catalysed by 3-deoxy-D-manno-octulosonic-acid transferase: DOM24_13640.
(8) 3-Deoxy-D-manno-octulosonyl-lipid IV(A) <=> KDO2-lipid IVA. 3-Deoxy-D-manno-octulosonyl-lipid IV(A) + CMP-3-deoxy-D-manno-octulosonate <=> KDO2-lipid IVA + CMP (R05074, EC 2.4.99.13). Catalysed by 3-deoxy-D-manno-octulosonic-acid transferase: DOM24_13640.
(9) KDO2-lipid IVA <=> Lauroyl-KDO2-lipid IV(A). Dodecanoyl-[acyl-carrier protein] + KDO2-lipid IVA <=> Lauroyl-KDO2-lipid IV(A) + Acyl-carrier protein (R05146, EC 2.3.1.241). Catalysed by Kdo2-lipid IVA lauroyltransferase/acyltransferase: DOM24_01765, DOM24_07350, DOM24_09605.
(10) Lauroyl-KDO2-lipid IV(A) <=> KDO2-lipid A. Reaction R05075.

Reaction sequence 50 (genes listed for only part of it):
(1) L-Aspartate <=> 4-Phospho-L-aspartate. Reaction R00480 (DOM24_04615), as in step 1 of reaction sequence 6.
(2) 4-Phospho-L-aspartate <=> L-Aspartate 4-semialdehyde. Reaction R02291 (asd), as in step 2 of reaction sequence 6.
(3) L-Aspartate 4-semialdehyde <=> L-Homoserine. Reaction R01773 (DOM24_00800), as in step 3 of reaction sequence 20. Alternatively: Reaction R01775 (DOM24_00800), as in step 3 of reaction sequence 20.
(4) L-Homoserine <=> O-Succinyl-L-homoserine. Succinyl-CoA + L-Homoserine <=> CoA + O-Succinyl-L-homoserine (R01777, EC 2.3.1.46). Catalysed by homoserine O-acetyltransferase/O-succinyltransferase: DOM24_01985.
(5) O-Succinyl-L-homoserine <=> L-Cystathionine. Reaction R03260.
(6) From the product of step 3: L-Homoserine <=> O-Phospho-L-homoserine. Reaction R01771 (DOM24_03000, DOM24_13430), as in step 4 of reaction sequence 20.
(7) O-Phospho-L-homoserine <=> L-Cystathionine. Reaction R13363.
(8) L-Cystathionine <=> L-Homocysteine. L-Cystathionine + H2O <=> L-Homocysteine + Ammonia + Pyruvate (R01286, EC 4.4.1.13). Catalysed by cysteine-S-conjugate beta-lyase: DOM24_12755.
(9) L-Homocysteine <=> L-Methionine. 5-Methyltetrahydrofolate + L-Homocysteine <=> Tetrahydrofolate + L-Methionine (R00946, EC 2.1.1.13). Catalysed by 5-methyltetrahydrofolate--homocysteine methyltransferase: DOM24_10310. Alternatively: 5-Methyltetrahydropteroyltri-L-glutamate + L-Homocysteine <=> Tetrahydropteroyltri-L-glutamate + L-Methionine (R04405, EC 2.1.1.14). Catalysed by 5-methyltetrahydropteroyltriglutamate--homocysteine methyltransferase: DOM24_08380.

Reaction sequence 51 (genes listed for only part of it):
(1) Acetyl-CoA <=> Pyruvate. Reaction R01196 or R10866.
(2) Pyruvate <=> Phosphoenolpyruvate. ATP + Pyruvate + H2O <=> AMP + Phosphoenolpyruvate + Orthophosphate (R00199, EC 2.7.9.2). Catalysed by pyruvate, water dikinase: DOM24_05020.
(3) Phosphoenolpyruvate <=> Oxaloacetate. Orthophosphate + Oxaloacetate <=> H2O + Phosphoenolpyruvate + CO2 (R00345, EC 4.1.1.31). Catalysed by phosphoenolpyruvate carboxylase: DOM24_14210.
(4) Oxaloacetate <=> (S)-Malate. Reaction R00342 (DOM24_12455), as in step 10 of reaction sequence 3.
(5) (S)-Malate <=> Fumarate. Reaction R01082 (DOM24_02025, fumC), as in step 9 of reaction sequence 3.
(6) Fumarate <=> Succinate. Reaction R02164 (DOM24_03480, sdhB, sdhC, sdhD), as in step 8 of reaction sequence 3.
(7) Succinate <=> Succinyl-CoA. Reaction R00405 (DOM24_03510, DOM24_03505), as in step 7 of reaction sequence 3.
(8) Succinyl-CoA <=> 2-Oxoglutarate. Reaction R01197.
(9) 2-Oxoglutarate <=> Isocitrate. Reaction R00267 (DOM24_04230, DOM24_04245), as in step 3 of reaction sequence 3.
(10) Isocitrate <=> cis-Aconitate. Reaction R01900 (acnA, DOM24_05150), as in step 2 of reaction sequence 3.
(11) cis-Aconitate <=> Citrate. Reaction R01325 (acnA, DOM24_05150), as in step 2 of reaction sequence 3.
(12) Citrate <=> (3S)-Citryl-CoA. Reaction R01322.
(13) (3S)-Citryl-CoA <=> Oxaloacetate + Acetyl-CoA. Reaction R00354.

Reaction sequence 52:
(1) Phenylacetic acid <=> Phenylacetyl-CoA. ATP + Phenylacetic acid + CoA <=> AMP + Diphosphate + Phenylacetyl-CoA (R02539, EC 6.2.1.30). Catalysed by phenylacetate-CoA ligase: paaF (DOM24_06780).
(2) Phenylacetyl-CoA <=> 2-(1,2-Epoxy-1,2-dihydrophenyl)acetyl-CoA. Phenylacetyl-CoA + Oxygen + NADPH + H+ <=> 2-(1,2-Epoxy-1,2-dihydrophenyl)acetyl-CoA + H2O + NADP+ (R09838, EC 1.14.13.149). Catalysed by ring-1,2-phenylacetyl-CoA epoxidase subunit PaaA: DOM24_06810; ring-1,2-phenylacetyl-CoA epoxidase subunit PaaC: paaI (DOM24_06800); ring-1,2-phenylacetyl-CoA epoxidase subunit PaaD: paaJ (DOM24_06795); ring-1,2-phenylacetyl-CoA epoxidase subunit PaaE: paaK (DOM24_06790).
(3) 2-(1,2-Epoxy-1,2-dihydrophenyl)acetyl-CoA <=> 2-Oxepin-2(3H)-ylideneacetyl-CoA (R09837, EC 5.3.3.18). Catalysed by 2-(1,2-epoxy-1,2-dihydrophenyl)acetyl-CoA isomerase: DOM24_06660, DOM24_06785.
(4) 2-Oxepin-2(3H)-ylideneacetyl-CoA <=> 3-Oxo-5,6-dehydrosuberyl-CoA semialdehyde. 2-Oxepin-2(3H)-ylideneacetyl-CoA + H2O <=> 3-Oxo-5,6-dehydrosuberyl-CoA semialdehyde (R09836, EC 3.3.2.12). Catalysed by oxepin-CoA hydrolase / 3-oxo-5,6-dehydrosuberyl-CoA semialdehyde dehydrogenase: DOM24_06815.
(5) 3-Oxo-5,6-dehydrosuberyl-CoA semialdehyde <=> 3-Oxo-5,6-dehydrosuberyl-CoA. 3-Oxo-5,6-dehydrosuberyl-CoA semialdehyde + NADP+ + H2O <=> 3-Oxo-5,6-dehydrosuberyl-CoA + NADPH + H+ (R09820, EC 1.2.1.91). Catalysed by oxepin-CoA hydrolase / 3-oxo-5,6-dehydrosuberyl-CoA semialdehyde dehydrogenase: DOM24_06815.
(6) 3-Oxo-5,6-dehydrosuberyl-CoA <=> 5-Carboxy-2-pentenoyl-CoA. 3-Oxo-5,6-dehydrosuberyl-CoA + CoA <=> 5-Carboxy-2-pentenoyl-CoA + Acetyl-CoA (R09839, EC 2.3.1.223). Catalysed by 2-(1,2-epoxy-1,2-dihydrophenyl)acetyl-CoA isomerase: DOM24_06660, DOM24_06785.
(7) 5-Carboxy-2-pentenoyl-CoA <=> (3S)-3-Hydroxyadipyl-CoA. 5-Carboxy-2-pentenoyl-CoA + H2O <=> (3S)-3-Hydroxyadipyl-CoA (R06942, EC 4.2.1.17). Catalysed by enoyl-CoA hydratase: DOM24_06740, DOM24_14435; 3-hydroxyacyl-CoA dehydrogenase / enoyl-CoA hydratase / 3-hydroxybutyryl-CoA epimerase: DOM24_02800; 3-hydroxyacyl-CoA dehydrogenase / enoyl-CoA hydratase / 3-hydroxybutyryl-CoA epimerase / enoyl-CoA isomerase: DOM24_01095.

The pathway described above: Metabolic pathways - Acinetobacter radioresistens
KEGG pathway arj01100
